Path2Models BMID000000140968: Naphthalene degradation
Organism: Escherichia coli (strain 55989 / EAEC)
2 reactions and 4 genes.
The model assigns no subsystems; reactions are grouped by the KEGG pathway of their KEGG reaction, so a group may be only a fragment of its pathway. Arrows are two-way because the pipeline did not curate directions.

1. 1-hydroxymethylnaphthalene:NAD+ oxidoreductase, EC 1.1.1.1
   H(+) + NADH(2-) + 1-naphthaldehyde <-> (1-naphthyl)methanol + NAD(+)  (intracellular)
   Genes: EC55989_0365 or EC55989_1337 or EC55989_1610 or EC55989_4047

2. (2-naphthyl)methanol:NAD+ oxidoreductase, EC 1.1.1.1, 1.1.1.90
   H(+) + NADH(2-) + 2-naphthaldehyde <-> (2-naphthyl)methanol + NAD(+)  (intracellular)
   Genes: EC55989_0365 or EC55989_1337 or EC55989_1610 or EC55989_4047

Genes: EC55989_0365, EC55989_1337, EC55989_1610, EC55989_4047